KBase model GCF_000317855.1: Pyrimidine metabolism
Organism: Streptococcus dysgalactiae subsp. equisimilis AC-2713
56 reactions and 37 genes.
The model file names no subsystems; reactions are grouped by the subsystem or pathway that their identifiers have in BiGG, VMH, KEGG or MetaCyc, so a group may be only a fragment of its pathway.

1. ATP:CMP phosphotransferase (rxn00364_c0), EC 2.7.4.14, 2.7.4.25
   ATP + CMP + H+ <=> ADP + CDP  (cytosol)
   Genes: SDSE_RS14405
   KEGG R00512

2. 2'-Deoxycytidine diphosphate:oxidized-thioredoxin 2'-oxidoreductase (rxn06076_c0), EC 1.17.4.1
   CDP + trdrd => H2O + dCDP + trdox  (cytosol)
   Genes: SDSE_RS12960 and SDSE_RS12955 and SDSE_RS17470 and SDSE_RS11785 and SDSE_RS12950 and SDSE_RS17465
   KEGG R02024

3. ATP:dCDP phosphotransferase (rxn01673_c0), EC 2.7.4.6
   ATP + dCDP <=> ADP + dCTP  (cytosol)
   Genes: SDSE_RS16240
   KEGG R02326

4. dCTP:cytidine 5'-phosphotransferase (rxn01705_c0), EC 2.7.1.48
   dCTP + Cytidine <=> CMP + H+ + dCDP  (cytosol)
   Genes: SDSE_RS17430
   KEGG R02371

5. ATP:dCMP phosphotransferase (rxn01219_c0), EC 2.7.4.14, 2.7.4.25
   ATP + H+ + dCMP <=> ADP + dCDP  (cytosol)
   Genes: SDSE_RS14405
   KEGG R01665

6. dCTP:uridine 5'-phosphotransferase (rxn01674_c0), EC 2.7.1.48
   Uridine + dCTP <=> H+ + UMP + dCDP  (cytosol)
   Genes: SDSE_RS17430
   KEGG R02327

7. dATP:uridine 5'-phosphotransferase (rxn01129_c0), EC 2.7.1.48
   dATP + Uridine <=> H+ + UMP + dADP  (cytosol)
   Genes: SDSE_RS17430
   KEGG R01549

8. dTTP:uridine 5'-phosphotransferase (rxn01516_c0), EC 2.7.1.48
   Uridine + TTP <=> H+ + UMP + dTDP  (cytosol)
   Genes: SDSE_RS17430
   KEGG R02097

9. Uridine 5'-monophosphate phosphohydrolase (rxn00708_c0), EC 3.1.3.5
   H2O + UMP => Phosphate + Uridine  (cytosol)
   Genes: SDSE_RS14680
   KEGG R00963

10. UTP:uridine 5'-phosphotransferase (rxn00712_c0), EC 2.7.1.48
   UTP + Uridine <=> UDP + H+ + UMP  (cytosol)
   Genes: SDSE_RS17430
   KEGG R00967

11. dGTP:uridine 5'-phosphotransferase (rxn01370_c0), EC 2.7.1.48
   dGTP + Uridine <=> H+ + UMP + dGDP  (cytosol)
   Genes: SDSE_RS17430
   KEGG R01880

12. GTP:uridine 5'-phosphotransferase (rxn00713_c0), EC 2.7.1.48
   GTP + Uridine <=> GDP + H+ + UMP  (cytosol)
   Genes: SDSE_RS17430
   KEGG R00968

13. ATP:uridine 5'-phosphotransferase (rxn00709_c0), EC 2.7.1.48
   ATP + Uridine <=> ADP + H+ + UMP  (cytosol)
   Genes: SDSE_RS17430
   KEGG R00964

14. dUTP:uridine 5'-phosphotransferase (rxn01679_c0), EC 2.7.1.48
   Uridine + dUTP <=> H+ + UMP + dUDP  (cytosol)
   Genes: SDSE_RS17430
   KEGG R02332

15. ITP:uridine 5'-phosphotransferase (rxn00715_c0), EC 2.7.1.48
   ITP + Uridine <=> H+ + IDP + UMP  (cytosol)
   Genes: SDSE_RS17430
   KEGG R00970

16. ITP:cytidine 5'-phosphotransferase (rxn00707_c0), EC 2.7.1.48
   ITP + Cytidine <=> CMP + H+ + IDP  (cytosol)
   Genes: SDSE_RS14405
   KEGG R00962

17. ATP:UMP phosphotransferase (rxn00119_c0), EC 2.7.4.14, 2.7.4.22, 2.7.4.4
   ATP + H+ + UMP => ADP + UDP  (cytosol)
   KEGG R00158

18. dUTP:cytidine 5'-phosphotransferase (rxn01706_c0), EC 2.7.1.48
   dUTP + Cytidine <=> CMP + H+ + dUDP  (cytosol)
   Genes: SDSE_RS17430
   KEGG R02372

19. ATP:dUDP phosphotransferase (rxn01678_c0), EC 2.7.4.6
   ATP + dUDP <=> ADP + dUTP  (cytosol)
   Genes: SDSE_RS16240
   KEGG R02331

20. dUTP nucleotidohydrolase (rxn01519_c0), EC 3.6.1.19, 3.6.1.23
   H2O + dUTP => PPi + 2 H+ + dUMP  (cytosol)
   Genes: SDSE_RS20255
   KEGG R02100

21. ATP:deoxyuridine 5'-phosphotransferase (rxn01518_c0), EC 2.7.1.21
   ATP + Deoxyuridine <=> ADP + H+ + dUMP  (cytosol)
   Genes: SDSE_RS15020
   KEGG R02099

22. 2'-Deoxyuridine 5'-monophosphate phosphohydrolase (rxn01521_c0), EC 3.1.3.5
   H2O + dUMP => Phosphate + Deoxyuridine  (cytosol)
   Genes: SDSE_RS14680
   KEGG R02102

23. deoxyuridine:orthophosphate 2-deoxy-D-ribosyltransferase (rxn01799_c0), EC 2.4.2.1, 2.4.2.23, 2.4.2.3
   Phosphate + Deoxyuridine <=> Uracil + deoxyribose-1-phosphate  (cytosol)
   Genes: (SDSE_RS16065 and SDSE_RS16060) or SDSE_RS15685
   KEGG R02484

24. uracil hydro-lyase (adding D-ribose 5-phosphate;pseudouridine-5'-phosphate-forming) (rxn00776_c0), EC 3.2.-.-, 4.2.1.70
   Uracil + ribose-5-phosphate => H2O + Pseudouridine 5'-phosphate  (cytosol)
   Genes: SDSE_RS12190 or (SDSE_RS16715 and SDSE_RS14510 and SDSE_RS12700 and SDSE_RS17550)
   KEGG R01055

25. UMP:diphosphate phospho-alpha-D-ribosyltransferase (rxn00711_c0), EC 2.4.2.9
   Uracil + PRPP => PPi + H+ + UMP  (cytosol)
   Genes: SDSE_RS12790 and SDSE_RS14520
   KEGG R00966

26. Uridine:phosphate alpha-D-ribosyltransferase (rxn01366_c0), EC 2.4.2.2, 2.4.2.3
   Phosphate + Uridine <=> Uracil + Ribose 1-phosphate  (cytosol)
   Genes: SDSE_RS15685 or SDSE_RS16750
   KEGG R01876

27. Cytidine:orthophosphate alpha-D-ribosyltransferase (rxn01648_c0), EC 2.4.2.2
   Phosphate + Cytidine <=> Cytosine + Ribose 1-phosphate  (cytosol)
   Genes: SDSE_RS15685
   KEGG R02296

28. 5,10-Methylenetetrahydrofolate:dUMP C-methyltransferase (rxn01520_c0), EC 2.1.1.45
   5-10-Methylenetetrahydrofolate + dUMP => dTMP + Dihydrofolate  (cytosol)
   Genes: SDSE_RS14750
   KEGG R02101

29. Thymidylate 5'-phosphohydrolase (rxn01145_c0), EC 3.1.3.35, 3.1.3.5
   H2O + dTMP => Phosphate + Thymidine  (cytosol)
   Genes: SDSE_RS14680
   KEGG R01569

30. ATP:thymidine 5'-phosphotransferase (rxn01143_c0), EC 2.7.1.21
   ATP + Thymidine <=> ADP + H+ + dTMP  (cytosol)
   Genes: SDSE_RS15020
   KEGG R01567

31. ATP:dTMP phosphotransferase (rxn01513_c0), EC 2.7.4.12, 2.7.4.13, 2.7.4.9
   ATP + H+ + dTMP <=> ADP + dTDP  (cytosol)
   Genes: SDSE_RS12845
   KEGG R02094

32. dTTP:cytidine 5'-phosphotransferase (rxn01515_c0), EC 2.7.1.48
   TTP + Cytidine <=> CMP + H+ + dTDP  (cytosol)
   Genes: SDSE_RS17430
   KEGG R02096

33. ATP:dTDP phosphotransferase (rxn01512_c0), EC 2.7.4.6
   ATP + dTDP <=> ADP + TTP  (cytosol)
   Genes: SDSE_RS16240
   KEGG R02093

34. dGTP:cytidine 5'-phosphotransferase (rxn01510_c0), EC 2.7.1.48
   dGTP + Cytidine <=> CMP + H+ + dGDP  (cytosol)
   Genes: SDSE_RS17430
   KEGG R02091

35. dATP:cytidine 5'-phosphotransferase (rxn01128_c0), EC 2.7.1.48
   dATP + Cytidine <=> CMP + H+ + dADP  (cytosol)
   Genes: SDSE_RS17430
   KEGG R01548

36. NADPH:oxidized-thioredoxin oxidoreductase (rxn05289_c0), EC 1.6.4.5, 1.8.1.9
   NADPH + H+ + trdox <=> NADP + trdrd  (cytosol)
   Genes: SDSE_RS19070 and SDSE_RS14595
   KEGG R02016

37. 2'-Deoxyuridine 5'-triphosphate:oxydized-thioredoxin 2'-oxidoreductase (rxn05235_c0), EC 1.17.4.2
   CTP + trdrd => H2O + dCTP + trdox  (cytosol)
   Genes: SDSE_RS20755
   KEGG R02022

38. 2'-Deoxyuridine 5'-triphosphate:oxydized-thioredoxin 2'-oxidoreductase (rxn05236_c0), EC 1.17.4.2
   UTP + trdrd => H2O + dUTP + trdox  (cytosol)
   Genes: SDSE_RS20755
   KEGG R02023

39. 2'-Deoxyuridine 5'-diphosphate:oxidized-thioredoxin 2'-oxidoreductase (rxn06075_c0), EC 1.17.4.1
   UDP + trdrd => H2O + dUDP + trdox  (cytosol)
   Genes: SDSE_RS12960 and SDSE_RS12955 and SDSE_RS17470 and SDSE_RS11785 and SDSE_RS12950 and SDSE_RS17465
   KEGG R02018

40. ATP:CDP phosphotransferase (rxn00409_c0), EC 2.7.4.6
   ATP + CDP <=> ADP + CTP  (cytosol)
   Genes: SDSE_RS16240
   KEGG R00570

41. UTP:ammonia ligase(ADP-forming) (rxn00410_c0), EC 6.3.4.2
   ATP + NH3 + UTP <=> ADP + Phosphate + CTP + 2 H+  (cytosol)
   Genes: SDSE_RS12235
   KEGG R00571

42. 2'-Deoxycytidine 5'-monophosphate phosphohydrolase (rxn01218_c0), EC 3.1.3.-, 3.1.3.5
   H2O + dCMP => Phosphate + Deoxycytidine  (cytosol)
   Genes: SDSE_RS14680
   KEGG R01664

43. Deoxycytidine aminohydrolase (rxn01800_c0), EC 3.5.4.14, 3.5.4.5
   H2O + H+ + Deoxycytidine => NH3 + Deoxyuridine  (cytosol)
   Genes: SDSE_RS15675
   KEGG R02485

44. dCMP aminohydrolase (rxn01217_c0), EC 3.5.4.12
   H2O + H+ + dCMP => NH3 + dUMP  (cytosol)
   Genes: SDSE_RS19745
   KEGG R01663

45. Orotidine-5'-phosphate:diphosphate phospho-alpha-D-ribosyl-transferase (rxn01362_c0), EC 2.4.2.10
   PRPP + Orotate => PPi + H+ + Orotidylic acid  (cytosol)
   Genes: SDSE_RS16035
   KEGG R01870

46. orotidine-5'-phosphate carboxy-lyase (UMP-forming) (rxn00710_c0), EC 4.1.1.23
   H+ + Orotidylic acid => CO2 + UMP  (cytosol)
   Genes: SDSE_RS16040
   KEGG R00965

47. (S)-Dihydroorotate amidohydrolase (rxn01465_c0), EC 3.5.2.3
   H2O + S-Dihydroorotate <=> H+ + N-Carbamoyl-L-aspartate  (cytosol)
   Genes: SDSE_RS16000
   KEGG R01993

48. Cytidine-5'-monophosphate phosphohydrolase (rxn00363_c0), EC 3.1.3.5, 3.1.3.91
   H2O + CMP => Phosphate + Cytidine  (cytosol)
   Genes: SDSE_RS14680
   KEGG R00511

49. GTP:cytidine 5'-phosphotransferase (rxn00369_c0), EC 2.7.1.-, 2.7.1.48
   GTP + Cytidine <=> GDP + CMP + H+  (cytosol)
   Genes: SDSE_RS17430
   KEGG R00517

50. ATP:cytidine 5'-phosphotransferase (rxn00365_c0), EC 2.7.1.-, 2.7.1.213, 2.7.1.48
   ATP + Cytidine <=> ADP + CMP + H+  (cytosol)
   Genes: SDSE_RS17430
   KEGG R00513

51. UTP:cytidine 5'-phosphotransferase (rxn00368_c0), EC 2.7.1.48
   UTP + Cytidine <=> UDP + CMP + H+  (cytosol)
   Genes: SDSE_RS17430
   KEGG R00516

52. Cytidine aminohydrolase (rxn01368_c0), EC 3.5.4.5
   H2O + H+ + Cytidine => NH3 + Uridine  (cytosol)
   Genes: SDSE_RS15675
   KEGG R01878

53. hydrogen-carbonate:L-glutamine amido-ligase (ADP-forming, carbamate-phosphorylating) (rxn00414_c0), EC 6.3.5.5
   H2O + 2 ATP + L-Glutamine + H2CO3 => 2 ADP + Phosphate + L-Glutamate + 2 H+ + Carbamoylphosphate  (cytosol)
   Genes: SDSE_RS14540 and SDSE_RS14535
   KEGG R00575

54. Carbamoyl-phosphate:L-aspartate carbamoyltransferase (rxn01018_c0), EC 2.1.3.2
   L-Aspartate + Carbamoylphosphate => Phosphate + H+ + N-Carbamoyl-L-aspartate  (cytosol)
   Genes: SDSE_RS14530
   KEGG R01397

55. ATP:UDP phosphotransferase (rxn00117_c0), EC 2.7.4.6
   ATP + UDP <=> ADP + UTP  (cytosol)
   Genes: SDSE_RS16240
   KEGG R00156

56. UTP:L-glutamine amido-ligase (ADP-forming) (rxn00412_c0), EC 6.3.4.2
   H2O + ATP + L-Glutamine + UTP => ADP + Phosphate + L-Glutamate + CTP + 2 H+  (cytosol)
   Genes: SDSE_RS12235
   KEGG R00573